Metabolic pathways - Oceanimonas sp. GK1 (part 9 of 9)
KEGG pathway oce01100
Organism: Oceanimonas sp. GK1 (Prokaryotes > Bacteria > other Gammaproteobacteria > Oceanimonas)
The steps and any description are KEGG's general ones. This genome's genes are matched to them by orthology.

[Further reactions]
* 4-Hydroxy-2-oxoglutarate <=> Glyoxylate. 4-Hydroxy-2-oxoglutarate <=> Pyruvate + Glyoxylate (R00470, EC 4.1.3.42). Catalysed by 2-dehydro-3-deoxyphosphogluconate aldolase / (4S)-4-hydroxy-2-oxoglutarate aldolase: GU3_10970.
* L-Asparagine <=> L-Aspartate. ATP + L-Aspartate + Ammonia <=> AMP + Diphosphate + L-Asparagine (R00483, EC 6.3.1.1). Catalysed by aspartate--ammonia ligase: GU3_03590.
* L-Asparagine <=> L-Aspartate. L-Asparagine + H2O <=> L-Aspartate + Ammonia (R00485, EC 3.5.1.1). Catalysed by L-asparaginase: ansA (GU3_12280).
* L-Asparagine <=> L-Aspartate. ATP + L-Aspartate + L-Glutamine + H2O <=> AMP + Diphosphate + L-Asparagine + L-Glutamate (R00578, EC 6.3.5.4). Catalysed by asparagine synthase (glutamine-hydrolysing): asnB (GU3_09485).
* ITP <=> IMP. ITP + H2O <=> IMP + Diphosphate (R00720, EC 3.6.1.66). Catalysed by XTP/dITP diphosphohydrolase: GU3_15505; nucleoside triphosphate diphosphatase: GU3_04665.
* ITP <=> IDP. ATP + IDP <=> ADP + ITP (R00722, EC 2.7.4.6). Catalysed by nucleoside-diphosphate kinase: ndk.
* Ethanol <=> Acetaldehyde. Ethanol + NAD+ <=> Acetaldehyde + NADH + H+ (R00754, EC 1.1.1.1). Catalysed by S-(hydroxymethyl)glutathione dehydrogenase / alcohol dehydrogenase: GU3_14840; alcohol dehydrogenase: GU3_08790.
* D-Ribose <=> D-Ribose 5-phosphate. ATP + D-Ribose <=> ADP + D-Ribose 5-phosphate (R01051, EC 2.7.1.15). Catalysed by ribokinase: GU3_00090, GU3_07535.
* ADP-ribose <=> D-Ribose 5-phosphate. ADP-ribose + H2O <=> AMP + D-Ribose 5-phosphate (R01054, EC 3.6.1.13, 3.6.1.-). Catalysed by ADP-ribose diphosphatase: GU3_15560; ADP compounds hydrolase: nudE (GU3_01055).
* O-Acetyl-L-homoserine <=> L-Homocysteine. O-Acetyl-L-homoserine + Hydrogen sulfide <=> L-Homocysteine + Acetate (R01287, EC 2.5.1.49). Catalysed by O-acetylhomoserine (thiol)-lyase: GU3_03535.
* 5-Methylcytosine <=> Thymine. 5-Methylcytosine + H2O <=> Thymine + Ammonia (R01411, EC 3.5.4.1). Catalysed by cytosine/creatinine deaminase: GU3_04485.
* Cob(I)alamin <=> Cobamide coenzyme. ATP + Cob(I)alamin <=> Triphosphate + Cobamide coenzyme (R01492, EC 2.5.1.17). Catalysed by cob(I)alamin adenosyltransferase: GU3_09150.
* Deoxycytidine <=> dCMP. dCMP + H2O <=> Deoxycytidine + Orthophosphate (R01664, EC 3.1.3.5, 3.1.3.89, 3.1.3.-). Catalysed by 5'-nucleotidase: GU3_08840; 5'-nucleotidase: GU3_09540; 5'/3'-nucleotidase: surE; 5'-deoxynucleotidase: GU3_12345; pyrimidine 5'-nucleotidase: GU3_01225.
* Pyridoxal <=> Pyridoxamine. Pyridoxamine + H2O + Oxygen <=> Pyridoxal + Ammonia + Hydrogen peroxide (R01710, EC 1.4.3.5). Catalysed by pyridoxamine 5'-phosphate oxidase: GU3_07345.
* Pyridoxal <=> Pyridoxine. Pyridoxine + Oxygen <=> Pyridoxal + Hydrogen peroxide (R01711, EC 1.4.3.5). Catalysed by pyridoxamine 5'-phosphate oxidase: GU3_07345.
* (R)-S-Lactoylglutathione <=> (R)-Lactate. (R)-S-Lactoylglutathione + H2O <=> Glutathione + (R)-Lactate (R01736, EC 3.1.2.6). Catalysed by hydroxyacylglutathione hydrolase: GU3_06770, GU3_09730.
* O-Acetyl-L-homoserine <=> L-Homoserine. Acetyl-CoA + L-Homoserine <=> CoA + O-Acetyl-L-homoserine (R01776, EC 2.3.1.31). Catalysed by homoserine O-succinyltransferase/O-acetyltransferase: GU3_03995.
* O-Acetyl-L-homoserine <=> L-Homocysteine. O-Acetyl-L-homoserine + Thiosulfate + Thioredoxin + H+ <=> L-Homocysteine + Sulfite + Thioredoxin disulfide + Acetate (R02026). Catalysed by cystathionine gamma-synthase: GU3_01040; O-acetylhomoserine (thiol)-lyase: GU3_03535.
* Imidazole-4-acetaldehyde <=> Imidazole-4-acetate. Imidazole-4-acetaldehyde + NAD+ + H2O <=> Imidazole-4-acetate + NADH + H+ (R04065, EC 1.2.1.3). Catalysed by aldehyde dehydrogenase (NAD+): GU3_06800, GU3_07990.
* (S)-Lactaldehyde <=> (S)-Lactate. (S)-Lactaldehyde + NAD+ + H2O <=> (S)-Lactate + NADH + H+ (R01446, EC 1.2.1.22). Catalysed by lactaldehyde dehydrogenase / glycolaldehyde dehydrogenase: GU3_06810.
* Nicotinamide-beta-riboside <=> Nicotinamide. Nicotinamide-beta-riboside + Orthophosphate <=> Nicotinamide + alpha-D-Ribose 1-phosphate (R02294, EC 2.4.2.1). Catalysed by purine-nucleoside phosphorylase: deoD.
* Nicotinamide-beta-riboside <=> Nicotinamide D-ribonucleotide. Nicotinamide D-ribonucleotide + H2O <=> Nicotinamide-beta-riboside + Orthophosphate (R02323, EC 3.1.3.5). Catalysed by 5'-nucleotidase: GU3_08840; 5'-nucleotidase: GU3_09540; 5'/3'-nucleotidase: surE.
* Nicotinamide D-ribonucleotide <=> NAD+. NAD+ + H2O <=> AMP + Nicotinamide D-ribonucleotide (R00103, EC 3.6.1.9). Catalysed by nucleoside triphosphate diphosphatase: GU3_04665.
* Nicotinamide D-ribonucleotide <=> NAD+. ATP + Nicotinamide D-ribonucleotide <=> Diphosphate + NAD+ (R00137, EC 2.7.7.18). Catalysed by nicotinate-nucleotide adenylyltransferase: GU3_06150.
* Nicotinamide D-ribonucleotide <=> Nicotinate D-ribonucleotide. Nicotinamide D-ribonucleotide + H2O <=> Nicotinate D-ribonucleotide + Ammonia (R02322, EC 3.5.1.42). Catalysed by nicotinamide-nucleotide amidase: GU3_15080.
* Deoxyuridine <=> dUMP. dUMP + H2O <=> Deoxyuridine + Orthophosphate (R02102, EC 3.1.3.5, 3.1.3.89, 3.1.3.-). Catalysed by 5'-nucleotidase: GU3_08840; 5'-nucleotidase: GU3_09540; 5'/3'-nucleotidase: surE; 5'-deoxynucleotidase: GU3_12345; pyrimidine 5'-nucleotidase: GU3_01225.
* Deoxyuridine <=> Uracil. Deoxyuridine + Orthophosphate <=> Uracil + 2-Deoxy-D-ribose 1-phosphate (R02484, EC 2.4.2.3, 2.4.2.4, 2.4.2.1). Catalysed by uridine phosphorylase: GU3_07205; thymidine phosphorylase: GU3_01175; purine-nucleoside phosphorylase: deoD.
* (R)-S-Lactoylglutathione <=> Methylglyoxal. (R)-S-Lactoylglutathione <=> Glutathione + Methylglyoxal (R02530, EC 4.4.1.5). Catalysed by lactoylglutathione lyase: GU3_10640.
* beta-D-Fructose 6-phosphate <=> alpha-D-Glucose 6-phosphate. alpha-D-Glucose 6-phosphate <=> beta-D-Fructose 6-phosphate (R02740, EC 5.3.1.9). Catalysed by glucose-6-phosphate isomerase: pgi.
* 2-Deoxy-D-ribose 1-phosphate <=> 2-Deoxy-D-ribose 5-phosphate (R02749, EC 5.4.2.7). Catalysed by phosphopentomutase: GU3_05045.
* 2-Deoxy-D-ribose 5-phosphate <=> D-Glyceraldehyde 3-phosphate. 2-Deoxy-D-ribose 5-phosphate <=> D-Glyceraldehyde 3-phosphate + Acetaldehyde (R01066, EC 4.1.2.4). Catalysed by deoxyribose-phosphate aldolase: GU3_05040.
* 2-Deoxy-D-ribose 5-phosphate <=> Deoxyribose. 2-Deoxy-D-ribose 5-phosphate + ADP <=> Deoxyribose + ATP (R02750, EC 2.7.1.15). Catalysed by ribokinase: GU3_00090, GU3_07535.
* 3-Oxoacyl-[acyl-carrier protein] <=> (3R)-3-Hydroxyacyl-[acyl-carrier protein]. (3R)-3-Hydroxyacyl-[acyl-carrier protein] + NADP+ <=> 3-Oxoacyl-[acyl-carrier protein] + NADPH + H+ (R02767, EC 1.1.1.100). Catalysed by 3-oxoacyl-[acyl-carrier protein] reductase: fabG, GU3_05015, GU3_12610.
* (3R)-3-Hydroxyacyl-[acyl-carrier protein] <=> trans-2,3-Dehydroacyl-[acyl-carrier protein]. (3R)-3-Hydroxyacyl-[acyl-carrier protein] <=> trans-2,3-Dehydroacyl-[acyl-carrier protein] + H2O (R10208, EC 4.2.1.59). Catalysed by 3-hydroxyacyl-[acyl-carrier protein] dehydratase / trans-2-decenoyl-[acyl-carrier protein] isomerase: GU3_10350; 3-hydroxyacyl-[acyl-carrier-protein] dehydratase: fabZ.
* UDP-N-acetylmuramoyl-L-alanine <=> UDP-N-acetylmuramoyl-L-alanyl-D-glutamate. ATP + UDP-N-acetylmuramoyl-L-alanine + D-Glutamate <=> ADP + Orthophosphate + UDP-N-acetylmuramoyl-L-alanyl-D-glutamate (R02783, EC 6.3.2.9). Catalysed by UDP-N-acetylmuramoylalanine--D-glutamate ligase: GU3_04360.
* UDP-N-acetylmuramoyl-L-alanyl-gamma-D-glutamyl-L-lysine <=> UDPMurNAc(oyl-L-Ala-D-gamma-Glu-L-Lys-D-Ala-D-Ala). ATP + UDP-N-acetylmuramoyl-L-alanyl-gamma-D-glutamyl-L-lysine + D-Alanyl-D-alanine <=> ADP + Orthophosphate + UDPMurNAc(oyl-L-Ala-D-gamma-Glu-L-Lys-D-Ala-D-Ala) (R04573, EC 6.3.2.10). Catalysed by UDP-N-acetylmuramoyl-tripeptide--D-alanyl-D-alanine ligase: GU3_04350.
* UDPMurNAc(oyl-L-Ala-D-gamma-Glu-L-Lys-D-Ala-D-Ala) <=> MurAc(oyl-L-Ala-D-gamma-Glu-L-Lys-D-Ala-D-Ala)-diphospho-undecaprenol. UDPMurNAc(oyl-L-Ala-D-gamma-Glu-L-Lys-D-Ala-D-Ala) + di-trans,poly-cis-Undecaprenyl phosphate <=> UMP + MurAc(oyl-L-Ala-D-gamma-Glu-L-Lys-D-Ala-D-Ala)-diphospho-undecaprenol (R05629, EC 2.7.8.13). Catalysed by phospho-N-acetylmuramoyl-pentapeptide-transferase: GU3_04355.
* MurAc(oyl-L-Ala-D-gamma-Glu-L-Lys-D-Ala-D-Ala)-diphospho-undecaprenol <=> Undecaprenyl-diphospho-N-acetylmuramoyl-(N-acetylglucosamine)-L-alanyl-gamma-D-glutamyl-L-lysyl-D-alanyl-D-alanine. MurAc(oyl-L-Ala-D-gamma-Glu-L-Lys-D-Ala-D-Ala)-diphospho-undecaprenol + UDP-N-acetyl-alpha-D-glucosamine <=> Undecaprenyl-diphospho-N-acetylmuramoyl-(N-acetylglucosamine)-L-alanyl-gamma-D-glutamyl-L-lysyl-D-alanyl-D-alanine + UDP (R05662, EC 2.4.1.227). Catalysed by UDP-N-acetylglucosamine--N-acetylmuramyl-(pentapeptide) pyrophosphoryl-undecaprenol N-acetylglucosamine transferase: GU3_04370.
* XTP <=> Xanthosine 5'-phosphate. XTP + H2O <=> Xanthosine 5'-phosphate + Diphosphate (R02720, EC 3.6.1.66). Catalysed by XTP/dITP diphosphohydrolase: GU3_15505.
* Pantetheine <=> Pantetheine 4'-phosphate. ATP + Pantetheine <=> ADP + Pantetheine 4'-phosphate (R02971, EC 2.7.1.33). Catalysed by type I pantothenate kinase: GU3_03665.
* UDP-N-acetylmuramoyl-L-alanine <=> UDP-N-acetylmuramate. ATP + UDP-N-acetylmuramate + L-Alanine <=> ADP + Orthophosphate + UDP-N-acetylmuramoyl-L-alanine (R03193, EC 6.3.2.8). Catalysed by UDP-N-acetylmuramate--alanine ligase: murC (GU3_04375).
* O-Acetyl-L-homoserine <=> L-Cystathionine. O-Acetyl-L-homoserine + L-Cysteine <=> L-Cystathionine + Acetate (R03217, EC 2.5.1.48). Catalysed by cystathionine gamma-synthase: GU3_01040.
* 4-Trimethylammoniobutanal <=> 4-Trimethylammoniobutanoate. 4-Trimethylammoniobutanal + NAD+ + H2O <=> 4-Trimethylammoniobutanoate + NADH + H+ (R03283, EC 1.2.1.3). Catalysed by aldehyde dehydrogenase (NAD+): GU3_06800, GU3_07990.
* 2-Carboxy-2,5-dihydro-5-oxofuran-2-acetate <=> 3-Carboxy-cis,cis-muconate (R03307, EC 5.5.1.2). Catalysed by 3-carboxy-cis,cis-muconate cycloisomerase: GU3_14345.
* 3-Carboxy-cis,cis-muconate <=> 3,4-Dihydroxybenzoate. 3,4-Dihydroxybenzoate + Oxygen <=> 3-Carboxy-cis,cis-muconate (R01631, EC 1.13.11.3). Catalysed by protocatechuate 3,4-dioxygenase, alpha subunit: GU3_14340; protocatechuate 3,4-dioxygenase, beta subunit: GU3_14335.
* 2-Carboxy-2,5-dihydro-5-oxofuran-2-acetate <=> 2-Oxo-2,3-dihydrofuran-5-acetate. 2-Carboxy-2,5-dihydro-5-oxofuran-2-acetate <=> 2-Oxo-2,3-dihydrofuran-5-acetate + CO2 (R03470, EC 4.1.1.44). Catalysed by 3-oxoadipate enol-lactonase / 4-carboxymuconolactone decarboxylase: GU3_14330.
* 3'-AMP <=> Adenosine. 3'-AMP + H2O <=> Adenosine + Orthophosphate (R01562, EC 3.1.3.6). Catalysed by 5'/3'-nucleotidase: surE.
* 3'-UMP <=> Uridine. 3'-UMP + H2O <=> Uridine + Orthophosphate (R01877, EC 3.1.3.6). Catalysed by 5'/3'-nucleotidase: surE.
* Carbamate <=> Carbamoyl phosphate. ATP + Carbamate <=> ADP + Carbamoyl phosphate (R01395, EC 6.3.5.5). Catalysed by carbamoyl-phosphate synthase large subunit: carB; carbamoyl-phosphate synthase small subunit: GU3_12295.
* L-Selenocysteine <=> L-Alanine + Hydrogen selenide. L-Selenocysteine + Reduced acceptor <=> Hydrogen selenide + L-Alanine + Acceptor (R03599, EC 4.4.1.16). Catalysed by cysteine desulfurase / selenocysteine lyase: GU3_00700.
* Hydrogen selenide <=> Selenophosphoric acid. ATP + Hydrogen selenide + H2O <=> AMP + Selenophosphoric acid + Orthophosphate (R03595, EC 2.7.9.3). Catalysed by selenide, water dikinase: GU3_09740.
* Glutaminyl-tRNA <=> L-Glutamine. ATP + L-Glutamine + tRNA(Gln) <=> AMP + Diphosphate + Glutaminyl-tRNA (R03652, EC 6.1.1.18). Catalysed by glutaminyl-tRNA synthetase: GU3_11235.
* Phylloquinone <=> Phylloquinol. Phylloquinone + NADH + H+ <=> Phylloquinol + NAD+ (R03816, EC 1.6.5.2). Catalysed by NAD(P)H dehydrogenase (quinone): GU3_14475.
* 3'-CMP <=> Cytidine. 3'-CMP + H2O <=> Cytidine + Orthophosphate (R02370, EC 3.1.3.6). Catalysed by 5'/3'-nucleotidase: surE.
* 2-Hydroxyglutarate <=> 2-Hydroxyglutaryl-CoA. Acetyl-CoA + 2-Hydroxyglutarate <=> Acetate + 2-Hydroxyglutaryl-CoA (R04000, EC 2.8.3.12). Catalysed by glutaconate CoA-transferase, subunit A: GU3_01730; glutaconate CoA-transferase, subunit B: GU3_01725.
* 3-Hydroxyisovaleryl-CoA <=> 3-Methylcrotonyl-CoA. 3-Hydroxyisovaleryl-CoA <=> 3-Methylcrotonyl-CoA + H2O (R04137, EC 4.2.1.17). Catalysed by 3-hydroxyacyl-CoA dehydrogenase / enoyl-CoA hydratase / 3-hydroxybutyryl-CoA epimerase: fadJ; 3-hydroxyacyl-CoA dehydrogenase / enoyl-CoA hydratase / 3-hydroxybutyryl-CoA epimerase / enoyl-CoA isomerase: fadB.
* 2-Aminoethylphosphonate <=> Phosphonoacetaldehyde. 2-Aminoethylphosphonate + Pyruvate <=> Phosphonoacetaldehyde + L-Alanine (R04152, EC 2.6.1.37). Catalysed by 2-aminoethylphosphonate-pyruvate transaminase: GU3_01365.
* (2S,3S)-3-Hydroxy-2-methylbutanoyl-CoA <=> 2-Methylacetoacetyl-CoA. (2S,3S)-3-Hydroxy-2-methylbutanoyl-CoA + NAD+ <=> 2-Methylacetoacetyl-CoA + NADH + H+ (R04203, EC 1.1.1.35). Catalysed by 3-hydroxyacyl-CoA dehydrogenase / enoyl-CoA hydratase / 3-hydroxybutyryl-CoA epimerase: fadJ; 3-hydroxyacyl-CoA dehydrogenase / enoyl-CoA hydratase / 3-hydroxybutyryl-CoA epimerase / enoyl-CoA isomerase: fadB.
* (2S,3S)-3-Hydroxy-2-methylbutanoyl-CoA <=> 2-Methylbut-2-enoyl-CoA. (2S,3S)-3-Hydroxy-2-methylbutanoyl-CoA <=> 2-Methylbut-2-enoyl-CoA + H2O (R04204, EC 4.2.1.17). Catalysed by 3-hydroxyacyl-CoA dehydrogenase / enoyl-CoA hydratase / 3-hydroxybutyryl-CoA epimerase: fadJ; 3-hydroxyacyl-CoA dehydrogenase / enoyl-CoA hydratase / 3-hydroxybutyryl-CoA epimerase / enoyl-CoA isomerase: fadB.
* 5-Hydroxyindoleacetaldehyde <=> 5-Hydroxyindoleacetate. 5-Hydroxyindoleacetaldehyde + NAD+ + H2O <=> 5-Hydroxyindoleacetate + H+ + NADH (R04903, EC 1.2.1.3). Catalysed by aldehyde dehydrogenase (NAD+): GU3_06800, GU3_07990.
* L-Selenocysteine <=> L-Selenocystathionine. O-Phosphorylhomoserine + L-Selenocysteine <=> L-Selenocystathionine + Orthophosphate (R04944, EC 2.5.1.48). Catalysed by cystathionine gamma-synthase: GU3_01040.
* L-Selenocystathionine <=> Selenohomocysteine. L-Selenocystathionine + H2O <=> Selenohomocysteine + Ammonia + Pyruvate (R04941, EC 4.4.1.13). Catalysed by cysteine-S-conjugate beta-lyase: GU3_11145.
* Selenohomocysteine <=> L-Selenomethionine. Selenohomocysteine + 5-Methyltetrahydropteroyltri-L-glutamate <=> L-Selenomethionine + Tetrahydropteroyltri-L-glutamate (R09365, EC 2.1.1.13, 2.1.1.14). Catalysed by 5-methyltetrahydrofolate--homocysteine methyltransferase: metH; 5-methyltetrahydropteroyltriglutamate--homocysteine methyltransferase: GU3_09810.
* L-Selenomethionine <=> Selenomethionyl-tRNA(Met). ATP + L-Selenomethionine + tRNA(Met) <=> AMP + Diphosphate + Selenomethionyl-tRNA(Met) (R04773, EC 6.1.1.10). Catalysed by methionyl-tRNA synthetase: metG (GU3_09775).
* L-Selenocysteine <=> L-Selenocystathionine. O-Succinyl-L-homoserine + L-Selenocysteine <=> L-Selenocystathionine + Succinate (R04946, EC 2.5.1.48). Catalysed by cystathionine gamma-synthase: GU3_01040.
* Guanosine 3'-phosphate <=> Guanosine. Guanosine 3'-phosphate + H2O <=> Guanosine + Orthophosphate (R02148, EC 3.1.3.6). Catalysed by 5'/3'-nucleotidase: surE.
* trans-3-Chloroacrylic acid <=> trans-3-Chloroallyl aldehyde. trans-3-Chloroallyl aldehyde + H2O <=> trans-3-Chloroacrylic acid + 2 H+ (R05237, EC 1.2.1.3). Catalysed by aldehyde dehydrogenase (NAD+): GU3_06800, GU3_07990.
* trans-3-Chloroallyl aldehyde <=> trans-3-Chloro-2-propene-1-ol. trans-3-Chloro-2-propene-1-ol + NAD+ <=> trans-3-Chloroallyl aldehyde + NADH + H+ (R05233, EC 1.1.1.1). Catalysed by S-(hydroxymethyl)glutathione dehydrogenase / alcohol dehydrogenase: GU3_14840; alcohol dehydrogenase: GU3_08790.
* cis-3-Chloroacrylic acid <=> cis-3-Chloroallyl aldehyde. cis-3-Chloroallyl aldehyde + H2O <=> cis-3-Chloroacrylic acid + 2 H+ (R05238, EC 1.2.1.3). Catalysed by aldehyde dehydrogenase (NAD+): GU3_06800, GU3_07990.
* cis-3-Chloroallyl aldehyde <=> cis-3-Chloro-2-propene-1-ol. cis-3-Chloro-2-propene-1-ol + NAD+ <=> cis-3-Chloroallyl aldehyde + NADH + H+ (R05234, EC 1.1.1.1). Catalysed by S-(hydroxymethyl)glutathione dehydrogenase / alcohol dehydrogenase: GU3_14840; alcohol dehydrogenase: GU3_08790.
* Chloroacetic acid <=> Chloroacetaldehyde. Chloroacetaldehyde + NAD+ + H2O <=> Chloroacetic acid + NADH + H+ (R05286, EC 1.2.1.3). Catalysed by aldehyde dehydrogenase (NAD+): GU3_06800, GU3_07990.
* cis-2-Chloro-4-carboxymethylenebut-2-en-1,4-olide <=> 2-Chloromaleylacetate. cis-2-Chloro-4-carboxymethylenebut-2-en-1,4-olide + H2O <=> 2-Chloromaleylacetate (R05511, EC 3.1.1.45). Catalysed by carboxymethylenebutenolidase: GU3_09720.
* Reduced riboflavin <=> Riboflavin. Reduced riboflavin + NADP+ <=> Riboflavin + NADPH + H+ (R05707, EC 1.5.1.41). Catalysed by NAD(P)H-flavin reductase: fre.
* L-Allothreonine <=> Glycine. L-Allothreonine <=> Glycine + Acetaldehyde (R06171, EC 4.1.2.48). Catalysed by threonine aldolase: GU3_08090.
* 2-Fluorobenzoate <=> 2-Fluorocyclohexadiene-cis,cis-1,2-diol-1-carboxylate. 2-Fluorobenzoate + NADH + H+ + Oxygen <=> 2-Fluorocyclohexadiene-cis,cis-1,2-diol-1-carboxylate + NAD+ (R08100, EC 1.14.12.10). Catalysed by benzoate/toluate 1,2-dioxygenase subunit alpha: GU3_01760; benzoate/toluate 1,2-dioxygenase subunit beta: GU3_01765; benzoate/toluate 1,2-dioxygenase reductase component: GU3_01770.
* 3-Fluorobenzoate <=> 5-Fluorocyclohexadiene-cis,cis-1,2-diol-1-carboxylate. 3-Fluorobenzoate + NADH + H+ + Oxygen <=> 5-Fluorocyclohexadiene-cis,cis-1,2-diol-1-carboxylate + NAD+ (R08109, EC 1.14.12.10). Catalysed by benzoate/toluate 1,2-dioxygenase subunit alpha: GU3_01760; benzoate/toluate 1,2-dioxygenase subunit beta: GU3_01765; benzoate/toluate 1,2-dioxygenase reductase component: GU3_01770.
* 5-Fluorocyclohexadiene-cis,cis-1,2-diol-1-carboxylate <=> 4-Fluorocatechol. 5-Fluorocyclohexadiene-cis,cis-1,2-diol-1-carboxylate + NAD+ <=> 4-Fluorocatechol + NADH + CO2 + H+ (R08112, EC 1.3.1.25). Catalysed by dihydroxycyclohexadiene carboxylate dehydrogenase: GU3_01775.
* 4-Fluorocatechol <=> 3-Fluoro-cis,cis-muconate. 4-Fluorocatechol + Oxygen <=> 3-Fluoro-cis,cis-muconate (R08115, EC 1.13.11.1). Catalysed by catechol 1,2-dioxygenase: GU3_01755.
* 3-Fluoro-cis,cis-muconate <=> 4-Fluoromuconolactone (R08116, EC 5.5.1.1). Catalysed by muconate cycloisomerase: GU3_01745.
* 4-Fluoromuconolactone <=> 2-Maleylacetate. 4-Fluoromuconolactone + H2O <=> 2-Maleylacetate + Hydrofluoric acid (R08121, EC 3.1.1.45). Catalysed by carboxymethylenebutenolidase: GU3_09720.
* 4-Fluorobenzoate <=> 4-Fluorocyclohexadiene-cis,cis-1,2-diol-1-carboxylate. 4-Fluorobenzoate + NADH + H+ + Oxygen <=> 4-Fluorocyclohexadiene-cis,cis-1,2-diol-1-carboxylate + NAD+ (R08110, EC 1.14.12.10). Catalysed by benzoate/toluate 1,2-dioxygenase subunit alpha: GU3_01760; benzoate/toluate 1,2-dioxygenase subunit beta: GU3_01765; benzoate/toluate 1,2-dioxygenase reductase component: GU3_01770.
* 4-Fluorocyclohexadiene-cis,cis-1,2-diol-1-carboxylate <=> 4-Fluorocatechol. 4-Fluorocyclohexadiene-cis,cis-1,2-diol-1-carboxylate + NAD+ <=> 4-Fluorocatechol + NADH + CO2 + H+ (R08113, EC 1.3.1.25). Catalysed by dihydroxycyclohexadiene carboxylate dehydrogenase: GU3_01775.
* Reduced riboflavin <=> Riboflavin. Reduced riboflavin + NAD+ <=> Riboflavin + NADH + H+ (R09750, EC 1.5.1.41). Catalysed by NAD(P)H-flavin reductase: fre.
* Linamarin <=> Acetone cyanohydrin. Linamarin + H2O <=> Acetone cyanohydrin + beta-D-Glucose (R10040, EC 3.2.1.21). Catalysed by beta-glucosidase: GU3_02110.
* (S)-2-Aminobutanoate <=> 2-Oxobutanoate. (S)-2-Aminobutanoate + 2-Oxoglutarate <=> 2-Oxobutanoate + L-Glutamate (R10991, EC 2.6.1.42). Catalysed by branched-chain amino acid aminotransferase: GU3_02370.
* (S)-2-Aminobutanoate <=> gamma-L-Glutamyl-L-2-aminobutyrate. ATP + L-Glutamate + (S)-2-Aminobutanoate <=> ADP + Orthophosphate + gamma-L-Glutamyl-L-2-aminobutyrate (R10993, EC 6.3.2.2). Catalysed by glutamate---cysteine ligase: GU3_04885.
* gamma-L-Glutamyl-L-2-aminobutyrate <=> Ophthalmate. ATP + gamma-L-Glutamyl-L-2-aminobutyrate + Glycine <=> ADP + Orthophosphate + Ophthalmate (R10994, EC 6.3.2.3). Catalysed by glutathione synthase: GU3_08320.
* H. pylori KDO2-lipid IVA <=> Stearoyl-KDO2-lipid IVA. Octadecanoyl-[acyl-carrier protein] + H. pylori KDO2-lipid IVA <=> Stearoyl-KDO2-lipid IVA + Acyl-carrier protein (R12193, EC 2.3.1.-). Catalysed by Kdo2-lipid IVA lauroyltransferase/acyltransferase: GU3_15625.
* Acyl-[acyl-carrier protein] <=> Acyl phosphate. Acyl-[acyl-carrier protein] + Orthophosphate <=> Acyl phosphate + Acyl-carrier protein (R12240, EC 2.3.1.274). Catalysed by phosphate acyltransferase: GU3_09850.
* Daidzin <=> Daidzein. Daidzin + H2O <=> Daidzein + beta-D-Glucose (R13051, EC 3.2.1.21). Catalysed by beta-glucosidase: GU3_02110.
* Acyl-[acyl-carrier protein] + Malonyl-[acyl-carrier protein] <=> 3-Oxoacyl-[acyl-carrier protein] + CO2 + Acyl-carrier protein (R02768, EC 2.3.1.179, 2.3.1.41). Catalysed by 3-oxoacyl-[acyl-carrier-protein] synthase I: GU3_07755, GU3_11865; 3-oxoacyl-[acyl-carrier-protein] synthase II: GU3_09875.

[Other genes on the map]
* GU3_10275: cbb3-type cytochrome c oxidase subunit I [K00404; EC 7.1.1.9]
* GU3_10270: cbb3-type cytochrome c oxidase subunit II [K00405]
* GU3_10260: cytochrome c oxidase, cbb3-type subunit III [K00406]
* GU3_10265: cytochrome c oxidase subunit CcoQ [K00407]
* GU3_04265: ubiquinol-cytochrome c reductase, iron-sulfur subunit [K00411; EC 7.1.1.8]
* GU3_04270: cytochrome b [K00412]
* GU3_04275: ubiquinol--cytochrome c reductase, cytochrome c1 [K00413]
* GU3_02225: F0F1 ATP synthase subunit A [K02108]
* GU3_02235: ATP synthase F0 subunit B [K02109]
* GU3_02230: F0F1 ATP synthase subunit C [K02110]
* GU3_02245: F0F1 ATP synthase subunit alpha [K02111; EC 7.1.2.2, 7.2.2.1]
* GU3_02255: F0F1 ATP synthase subunit beta [K02112; EC 7.1.2.2, 7.2.2.1]
* GU3_02240: F0F1 ATP synthase subunit delta [K02113]
* atpC (GU3_02260): F0F1 ATP synthase subunit epsilon [K02114]
* GU3_02250: F0F1 ATP synthase subunit gamma [K02115]
* GU3_03325: cytochrome C oxidase assembly protein [K02258]
* GU3_03320: cytochrome-c oxidase [K02274; EC 7.1.1.9]
* GU3_03315: putative cytochrome c oxidase, subunit II [K02275; EC 7.1.1.9]
* GU3_03330: cytochrome c oxidase subunit III [K02276; EC 7.1.1.9]
* GU3_01200: cytochrome c oxidase subunit III [K02299]
* GU3_01195: cytochrome C oxidase subunit IV [K02300]
* GU3_03210: lipopolysaccharide heptosyltransferase II [K02843; EC 2.4.99.24]
* GU3_12770: hypothetical protein [K02847; EC 2.4.99.26]
* GU3_08880: putative cytochrome c-type protein TorC [K03532]
* GU3_05740: chaperone protein TorD [K03533]
* torD (GU3_08870): chaperone protein TorD [K03533]
* GU3_04340: peptidoglycan glycosyltransferase [K03587; EC 3.4.16.4]
* GU3_09545: monofunctional biosynthetic peptidoglycan transglycosylase [K03814; EC 2.4.99.28]
* GU3_09140: respiratory NADH dehydrogenase 2, cupric reductase [K03885; EC 1.6.5.9]
* GU3_03845: penicillin-binding protein 1B [K05365; EC 2.4.99.28, 3.4.16.4]
* GU3_14970: Penicillin-binding protein 1A [K05366; EC 2.4.99.28, 3.4.16.4]
* GU3_06135: penicillin-binding protein 2 [K05515; EC 3.4.16.4]
* GU3_04010: serine-type D-Ala-D-Ala carboxypeptidase [K07258; EC 3.4.16.4]
* GU3_06115: Penicillin-binding protein [K07258; EC 3.4.16.4]
* GU3_06665: D-alanyl-D-alanine carboxypeptidase/D-alanyl-D-alanine-endopeptidase [K07259; EC 3.4.16.4, 3.4.21.-]
* GU3_10070: fumarylacetoacetate (FAA) hydrolase [K29029; EC 5.3.2.2]

[Modules complete in this genome]
* Valine/isoleucine biosynthesis, pyruvate => valine / 2-oxobutanoate => isoleucine (M00019)
* Serine biosynthesis, glycerate-3P => serine (M00020)
* Cysteine biosynthesis, serine => cysteine (M00021)
* Shikimate pathway, phosphoenolpyruvate + erythrose-4P => chorismate (M00022)
* Tryptophan biosynthesis, chorismate => tryptophan (M00023)
* Phenylalanine biosynthesis, chorismate => phenylpyruvate => phenylalanine (M00024)
* Tyrosine biosynthesis, chorismate => HPP => tyrosine (M00025)
* Riboflavin biosynthesis, plants and bacteria, GTP => riboflavin/FMN/FAD (M00125)
* Tetrahydrofolate biosynthesis, GTP => THF (M00126)
* Histidine biosynthesis, PRPP => histidine (M00026)
* Ornithine biosynthesis, glutamate => ornithine (M00028)
* De novo purine biosynthesis, PRPP + glutamine => IMP (M00048)
* Adenine ribonucleotide biosynthesis, IMP => ADP,ATP (M00049)
* Guanine ribonucleotide biosynthesis, IMP => GDP,GTP (M00050)
* De novo pyrimidine biosynthesis, glutamine (+ PRPP) => UMP (M00051)
* Pyrimidine ribonucleotide biosynthesis, UMP => UDP/UTP,CDP/CTP (M00052)
* Cytochrome c oxidase, cbb3-type (M00156)
* Ectoine biosynthesis, aspartate => ectoine (M00033)
* Deoxyribonucleotide biosynthesis, ADP/GDP/CDP/UDP => dATP/dGTP/dCTP/dUTP (M00053)
* Leucine degradation, leucine => acetoacetate + acetyl-CoA (M00036)
* beta-Oxidation, acyl-CoA synthesis (M00086)
* GABA biosynthesis, prokaryotes, putrescine => GABA (M00136)
* KDO2-lipid A biosynthesis, Raetz pathway, LpxL-LpxM type (M00060)
* CMP-KDO biosynthesis, ribulose-5P => CMP-KDO (M00063)
* ADP-LDmanHep biosynthesis, sedoheptulose-7P => ADP-LDmanHep (M00064)
* Tyrosine degradation, tyrosine => homogentisate (M00044)
* Histidine degradation, histidine => N-formiminoglutamate => glutamate (M00045)
* Succinate dehydrogenase, prokaryotes (M00149)
* Citrate cycle, first carbon oxidation, oxaloacetate => 2-oxoglutarate (M00010)
* Citrate cycle, second carbon oxidation, 2-oxoglutarate => oxaloacetate (M00011)
* Glyoxylate cycle (M00012)
* Glycolysis, core module involving three-carbon compounds (M00002)
* Gluconeogenesis, oxaloacetate => fructose-6P (M00003)
* PRPP biosynthesis, ribose-5P => PRPP (M00005)
* NAD biosynthesis, aspartate => quinolinate => NAD (M00115)
* Ubiquinone biosynthesis, prokaryotes, chorismate (+ polyprenyl-PP) => ubiquinol (M00117)
* Glutathione biosynthesis, glutamate => glutathione (M00118)
* Pantothenate biosynthesis, valine/L-aspartate => pantothenate (M00119)
* Pentose phosphate pathway, non-oxidative phase, fructose-6P => ribose-5P (M00007)
* Citrate cycle (TCA cycle, Krebs cycle) (M00009)
* Proline biosynthesis, glutamate => proline (M00015)
* Lysine biosynthesis, succinyl-DAP pathway, aspartate => lysine (M00016)
* Methionine biosynthesis, aspartate => homoserine => methionine (M00017)
* Threonine biosynthesis, aspartate => homoserine => threonine (M00018)
* Coenzyme A biosynthesis, pantothenate => CoA (M00120)
* Heme biosynthesis, plants and bacteria, glutamate => heme (M00121)
* Cobalamin biosynthesis, cobyrinate a,c-diamide => cobalamin (M00122)
* Biotin biosynthesis, pimeloyl-ACP/CoA => biotin (M00123)
* Pyridoxal phosphate biosynthesis, erythrose-4P => pyridoxal-P (M00124)
* Assimilatory sulfate reduction, sulfate => H2S (M00176)
* Cytochrome bc1 complex respiratory unit (M00151)
* Cytochrome c oxidase, prokaryotes (M00155)
* Betaine biosynthesis, choline => betaine (M00555)
* Glycine cleavage system (M00621)
* Cytochrome o ubiquinol oxidase (M00417)
* Benzoate degradation, benzoate => catechol / methylbenzoate => methylcatechol (M00551)
* Catechol ortho-cleavage, catechol => 3-oxoadipate (M00568)
* Isoleucine biosynthesis, threonine => 2-oxobutanoate => isoleucine (M00570)
* F-type ATPase, prokaryotes and chloroplasts (M00157)
* Phosphate acetyltransferase-acetate kinase pathway, acetyl-CoA => acetate (M00579)
* Leucine biosynthesis, 2-oxoisovalerate => 2-oxoisocaproate (M00432)
* Fatty acid biosynthesis, initiation (M00082)
* Fatty acid biosynthesis, elongation (M00083)
* CAM (Crassulacean acid metabolism), dark (M00168)
* Pyruvate oxidation, pyruvate => acetyl-CoA (M00307)
* beta-Oxidation (M00087)
* Phosphatidylethanolamine (PE) biosynthesis, PA => PS => PE (M00093)
* Arginine biosynthesis, ornithine => arginine (M00844)
* Siroheme biosynthesis, glutamyl-tRNA => siroheme (M00846)
* dTDP-L-Rha biosynthesis, Glc-1P => dTDP-L-Rha (M00793)
* Lipoic acid biosynthesis, plants and bacteria, octanoyl-ACP => dihydrolipoyl-E2/H (M00881)
* Molybdenum cofactor biosynthesis, GTP => molybdenum cofactor (M00880)
* Pyrimidine deoxyribonucleotide biosynthesis, UDP => dTTP (M00938)
* Betaine degradation, bacteria, betaine => pyruvate (M00975)
* UDP-L-FucNAc biosynthesis, UDP-GlcNAc => UDP-L-FucNAc (M00923)
* Proline degradation, proline => glutamate (M00970)
* Guanine ribonucleotide degradation, GMP => Urate (M00959)
* UDP-GlcNAc biosynthesis, prokaryotes, Fru-6P => UDP-GlcNAc (M00909)
* Adenine ribonucleotide degradation, AMP => Urate (M00958)
* Ectoine degradation, ectoine => aspartate (M00919)
* Thiamine salvage pathway, HMP/HET => TMP (M00899)
* UDP-MurNAc biosynthesis, Fru-6P => UDP-MurNAc (M00995)
* PreQ1 biosynthesis, GTP => 7-Aminomethyl-7-deazaguanine (M00988)
* UDP-QuiNAc biosynthesis, UDP-GlcNAc => UDP-QuiNAc (M01009)
* Methylcitrate cycle (M00982)
* GDP-Man biosynthesis, Fru-6P => GDP-Man (M01000)

[Related pathways]
* Glycolysis / Gluconeogenesis; Citrate cycle (TCA cycle); Pentose phosphate pathway; Pentose and glucuronate interconversions; Fructose and mannose metabolism; Galactose metabolism; Fatty acid biosynthesis; Fatty acid degradation; Secondary bile acid biosynthesis; Ubiquinone and other terpenoid-quinone biosynthesis; Oxidative phosphorylation; Arginine biosynthesis; Purine metabolism; Pyrimidine metabolism; Alanine, aspartate and glutamate metabolism; Glycine, serine and threonine metabolism; Monobactam biosynthesis; Cysteine and methionine metabolism; Valine, leucine and isoleucine degradation; Valine, leucine and isoleucine biosynthesis; Lysine biosynthesis; Lysine degradation; Arginine and proline metabolism; Carbapenem biosynthesis; Histidine metabolism; Tyrosine metabolism; Phenylalanine metabolism; Chlorocyclohexane and chlorobenzene degradation; Benzoate degradation; Fluorobenzoate degradation; Tryptophan metabolism; Phenylalanine, tyrosine and tryptophan biosynthesis; Novobiocin biosynthesis; beta-Alanine metabolism; Taurine and hypotaurine metabolism; Phosphonate and phosphinate metabolism; Selenocompound metabolism; Cyanoamino acid metabolism; D-Amino acid metabolism; Glutathione metabolism; Starch and sucrose metabolism; Amino sugar and nucleotide sugar metabolism; Streptomycin biosynthesis; Polyketide sugar unit biosynthesis; Acarbose and validamycin biosynthesis; Lipopolysaccharide biosynthesis; O-Antigen nucleotide sugar biosynthesis; Exopolysaccharide biosynthesis; Peptidoglycan biosynthesis; Teichoic acid biosynthesis; Glycerolipid metabolism; Inositol phosphate metabolism; Glycerophospholipid metabolism; alpha-Linolenic acid metabolism; Pyruvate metabolism; Dioxin degradation; Xylene degradation; Toluene degradation; Chloroalkane and chloroalkene degradation; Naphthalene degradation; Aminobenzoate degradation; Glyoxylate and dicarboxylate metabolism; Nitrotoluene degradation; Propanoate metabolism; Styrene degradation; Butanoate metabolism; C5-Branched dibasic acid metabolism; One carbon pool by folate; Methane metabolism; Carbon fixation by Calvin cycle; Other carbon fixation pathways; Thiamine metabolism; Riboflavin metabolism; Vitamin B6 metabolism; Nicotinate and nicotinamide metabolism; Pantothenate and CoA biosynthesis; Biotin metabolism; Lipoic acid metabolism; Folate biosynthesis; Porphyrin metabolism; Terpenoid backbone biosynthesis; Pinene, camphor and geraniol degradation; Nitrogen metabolism; Sulfur metabolism; Caprolactam degradation; Degradation of flavonoids; Biosynthesis of various plant secondary metabolites; Biosynthesis of unsaturated fatty acids; Biosynthesis of siderophore group nonribosomal peptides
